# Carbon fixation in photosynthetic organisms - Brevibacillus sp. WF146
KEGG pathway brew00710
Organism: Brevibacillus sp. WF146 (Prokaryotes > Bacteria > Bacilli > Brevibacillus)
Derived from the reference map by orthology, which does not show that the pathway is active here.
Only part of this genome's gene assignments is listed here.
Class: Metabolism > Energy metabolism

Reactions
  3-Phospho-D-glyceroyl phosphate => D-Glyceraldehyde 3-phosphate. D-Glyceraldehyde 3-phosphate + Orthophosphate + NAD+ <=> 3-Phospho-D-glyceroyl phosphate + NADH + H+ (R01061, EC 1.2.1.12). Catalysed by glyceraldehyde 3-phosphate dehydrogenase (phosphorylating): gap (A6764_03685).
